One subsystem of AGORA2 Streptococcus pneumoniae GA60080, a genome-scale metabolic model of Streptococcus pneumoniae GA60080, version 2.01: 23 reactions and 17 genes.

1. Carbamoyl-Phosphate Synthase (Glutamine-Hydrolysing), EC 6.3.5.5
   2 ATP + L-glutamine + Water + Bicarbonate -> 2 ADP + Carbamoyl phosphate + L-glutamate + 2 proton + hydrogenphosphate  (cytosol)
   Genes: CN46_RS09220 and CN46_RS09215

2. aspartate carbamoyltransferase, EC 2.1.3.2
   L-aspartate + Carbamoyl phosphate -> N-Carbamoyl-L-aspartate + proton + hydrogenphosphate  (cytosol)
   Genes: CN46_RS09225

3. Dihydroorotase, EC 3.5.2.3
   (S)-dihydroorotate + Water <-> N-Carbamoyl-L-aspartate + proton  (cytosol)
   Genes: CN46_RS08715

4. CTP Synthase (Glutamine), EC 6.3.4.2
   ATP + L-glutamine + Water + UTP -> ADP + CTP + L-glutamate + 2 proton + hydrogenphosphate  (cytosol)
   Genes: CN46_RS05570

5. dihydoorotic acid dehydrogenase (quinone8), EC 1.3.5.2
   (S)-dihydroorotate + Ubiquinone-8 -> Orotate + Ubiquinol-8  (cytosol)
   Genes: (CN46_RS07855 or CN46_RS06840) and CN46_RS07850

6. Orotidine-5-phosphate pyrophosphate phosphoribosyltransferase, EC 2.4.2.10
   Orotate + 5-Phospho-alpha-D-ribose 1-diphosphate -> Orotidine 5-phosphate + Diphosphate  (cytosol)
   Genes: CN46_RS06485

7. Orotidine-5-Phosphate Decarboxylase, EC 4.1.1.23
   proton + Orotidine 5-phosphate -> Carbon dioxide + UMP  (cytosol)
   Genes: CN46_RS06480

8. dihydroorotic acid (menaquinone-8), EC 1.3.5.2
   (S)-dihydroorotate + Menaquinone 8 -> Menaquinol 8 + Orotate  (cytosol)
   Genes: CN46_RS07850 and (CN46_RS07855 or CN46_RS06840)

9. Uridine Kinase (ATP:Uridine), EC 2.7.1.213, 2.7.1.48
   ATP + Uridine -> ADP + proton + UMP  (cytosol)
   Genes: CN46_RS08895

10. cytidine kinase (dCTP:Cytidine), EC 2.7.1.48
   Cytidine + dCTP -> CMP + dCDP + proton  (cytosol)
   Genes: CN46_RS08895

11. cytidine kinase (dUTP:Cytidine), EC 2.7.1.48
   Cytidine + dUTP -> CMP + dUDP + proton  (cytosol)
   Genes: CN46_RS08895

12. cytidine kinase (dATP:Cytidine), EC 2.7.1.48
   Cytidine + dATP -> CMP + dADP + proton  (cytosol)
   Genes: CN46_RS08895

13. cytidine kinase (dGTP:Cytidine), EC 2.7.1.48
   Cytidine + dGTP -> CMP + dGDP + proton  (cytosol)
   Genes: CN46_RS08895

14. cytidine kinase (dTTP:Cytidine), EC 2.7.1.48
   Cytidine + dTTP -> CMP + dTDP + proton  (cytosol)
   Genes: CN46_RS08895

15. uridine kinase (GTP:Uridine), EC 2.7.1.48
   GTP + Uridine -> GDP + proton + UMP  (cytosol)
   Genes: CN46_RS08895

16. uridine kinase (ITP:Uridine), EC 2.7.1.48
   ITP(3-) + Uridine -> proton + IDP(3-) + UMP  (cytosol)
   Genes: CN46_RS08895

17. uridine kinase (UTP:Uridine), EC 2.7.1.48
   Uridine + UTP -> proton + UDP + UMP  (cytosol)
   Genes: CN46_RS08895

18. uridine kinase (dCTP:Uridine), EC 2.7.1.48
   dCTP + Uridine -> dCDP + proton + UMP  (cytosol)
   Genes: CN46_RS08895

19. uridine kinase (dUTP:Uridine), EC 2.7.1.48
   dUTP + Uridine -> dUDP + proton + UMP  (cytosol)
   Genes: CN46_RS08895

20. uridine kinase (dATP:Uridine), EC 2.7.1.48
   dATP + Uridine -> dADP + proton + UMP  (cytosol)
   Genes: CN46_RS08895

21. uridine kinase (dGTP:Uridine), EC 2.7.1.48
   dGTP + Uridine -> dGDP + proton + UMP  (cytosol)
   Genes: CN46_RS08895

22. uridine kinase (dTTP:Uridine), EC 2.7.1.48
   dTTP + Uridine -> dTDP + proton + UMP  (cytosol)
   Genes: CN46_RS08895

23. yUMP synthetase, EC 4.2.1.70
   alpha-D-Ribose 5-phosphate + uracil <-> Water + Pseudouridine 5-phosphate  (cytosol)
   Genes: (CN46_RS10815 and CN46_RS08905) or (unknown gene and CN46_RS07675 and (CN46_RS04570 or CN46_RS06435) and unknown gene and CN46_RS12175 and unknown gene)

Genes: CN46_RS09225, CN46_RS09220, CN46_RS09215, CN46_RS05570, CN46_RS07855, CN46_RS06840, CN46_RS07850, CN46_RS08715, CN46_RS06480, CN46_RS06485, CN46_RS08895, CN46_RS10815, CN46_RS08905, CN46_RS07675, CN46_RS04570, CN46_RS06435, CN46_RS12175

Subsystem: Pyrimidine synthesis